One subsystem of C_acetobutylicum (DriesClose/Validation-PaRMMoSaHN), a genome-scale metabolic model of an organism or community that the file does not name: 21 reactions and 8 genes.

- 2-Oxoglutarate + L-Leucine <-> L-Glutamate + 4MOP in the cytosol. L-Leucine:2-oxoglutarate aminotransferase (EC 2.6.1.42), encoded by BCPNCO_07695. KEGG R01090; MetaNetX MNXR96229.
- 2-Oxoglutarate + L-Valine <-> L-Glutamate + 3-Methyl-2-oxobutanoate in the cytosol. L-Valine:2-oxoglutarate aminotransferase (EC 2.6.1.42), encoded by BCPNCO_07695. KEGG R01214; MetaNetX MNXR96230.
- 2-Oxoglutarate + L-Isoleucine <-> L-Glutamate + 3MOP in the cytosol. L-Isoleucine:2-oxoglutarate aminotransferase (EC 2.6.1.42), encoded by BCPNCO_07695. KEGG R02199; MetaNetX MNXR96228.
- NADP + (2R)-2,3-dihydroxy-3-methylbutanoate <-> H+ + NADPH + (2S)-2-hydroxy-2-methyl-3-oxobutanoate in the cytosol. (R)-2,3-Dihydroxy-3-methylbutanoate:NADP+ oxidoreductase (isomerizing) (EC 1.1.1.86, 1.1.1.89), encoded by BCPNCO_00510.
- TPP + (2S)-2-hydroxy-2-methyl-3-oxobutanoate <-> Pyruvate + 2-Hydroxyethyl-ThPP in the cytosol. (S)-2-Acetolactate pyruvate-lyase (carboxylating) (EC 2.2.1.6, 4.1.3.18), encoded by (BCPNCO_16165 or BCPNCO_18665) and BCPNCO_16195.
- H+ + 2 Pyruvate -> CO2 + ALCTT in the cytosol. pyruvate:pyruvate acetaldehydetransferase (decarboxylating) (EC 2.2.1.6, 4.1.3.18), encoded by (BCPNCO_16165 or BCPNCO_18665) and BCPNCO_16195. KEGG R00006; MetaNetX MNXR106335.
- ALCTT + TPP <-> Pyruvate + 2-Hydroxyethyl-ThPP in the cytosol. 2-Acetolactate pyruvate-lyase (carboxylating) (EC 2.2.1.6, 4.1.3.18), encoded by (BCPNCO_16165 or BCPNCO_18665) and BCPNCO_16195. KEGG R03050; MetaNetX MNXR107912.
- H+ + Pyruvate + TPP -> CO2 + 2-Hydroxyethyl-ThPP in the cytosol. pyruvate:thiamin diphosphate acetaldehydetransferase (decarboxylating) (EC 2.2.1.6, 4.1.3.18), encoded by ((BCPNCO_16165 or BCPNCO_18665) and BCPNCO_16195) or BCPNCO_19235. KEGG R00014; MetaNetX MNXR102428.
- 2-Hydroxyethyl-ThPP + 2-Oxobutyrate <-> TPP + 2-Aceto-2-hydroxybutanoate in the cytosol. (S)-2-Aceto-2-hydroxybutanoate pyruvate-lyase (carboxylating) (EC 2.2.1.6, 4.1.3.18), encoded by (BCPNCO_16165 or BCPNCO_18665) and BCPNCO_16195.
- 2-Aceto-2-hydroxybutanoate <-> (R)-3-Hydroxy-3-methyl-2-oxopentanoate in the cytosol. (S)-2-Aceto-2-hydroxybutanoate:NADP+ oxidoreductase (isomerizing) (EC 1.1.1.86, 1.1.1.89), encoded by BCPNCO_00510.
- NADP + 2,3-Dihydroxy-3-methylvalerate <-> H+ + NADPH + (R)-3-Hydroxy-3-methyl-2-oxopentanoate in the cytosol. (R)-2,3-Dihydroxy-3-methylpentanoate:NADP+ oxidoreductase (isomerizing) (EC 1.1.1.86, 1.1.1.89), encoded by BCPNCO_00510.
- H+ + NADPH + 2-Aceto-2-hydroxybutanoate <-> NADP + 2,3-Dihydroxy-3-methylvalerate in the cytosol. ketol-acid reductoisomerase (2-Acetolactate) (EC 1.1.1.86, 1.1.1.89), encoded by BCPNCO_00510.
- 2,3-Dihydroxy-3-methylvalerate -> H2O + 3MOP in the cytosol. (R)-2,3-Dihydroxy-3-methylpentanoate hydro-lyase (EC 4.2.1.9), encoded by BCPNCO_16170 or BCPNCO_18425.
- 2,3-Dihydroxy-3-methylvalerate -> H2O + (R)-2-Oxo-3-methylpentanoate in the cytosol. dihydroxy-acid dehydratase (2,3-dihydroxy-3-methylpentanoate) (EC 4.2.1.9), encoded by BCPNCO_16170 or BCPNCO_18425.
- H+ + Pyruvate + 2-Oxobutyrate -> CO2 + 2-Aceto-2-hydroxybutanoate in the cytosol. pyruvate:2-oxobutanoate acetaldehydetransferase (decarboxylating) (EC 2.2.1.6, 4.1.3.18), encoded by (BCPNCO_16165 or BCPNCO_18665) and BCPNCO_16195.
- H+ + 2 Pyruvate -> CO2 + (2S)-2-hydroxy-2-methyl-3-oxobutanoate in the cytosol. pyruvate:pyruvate acetaldehydetransferase (decarboxylating) (EC 2.2.1.6, 4.1.3.18), encoded by (BCPNCO_16165 or BCPNCO_18665) and BCPNCO_16195.
- (2S)-2-hydroxy-2-methyl-3-oxobutanoate <-> 2-Oxo-3-hydroxyisovalerate in the cytosol. (S)-2-Acetolactate methylmutase (EC 1.1.1.86, 1.1.1.89), encoded by BCPNCO_00510.
- NADP + 2,3-Dihydroxy-isovalerate <-> H+ + NADPH + 2-Oxo-3-hydroxyisovalerate in the cytosol. (R)-2,3-Dihydroxy-3-methylbutanoate:NADP+ oxidoreductase (isomerizing) (EC 1.1.1.86, 1.1.1.89), encoded by BCPNCO_00510.
- H+ + ALCTT + NADPH -> NADP + 2,3-Dihydroxy-isovalerate in the cytosol. 2,3-Dihydroxy-3-methylbutanoate:NADP+ oxidoreductase (isomerizing) (EC 1.1.1.86, 1.1.1.89), encoded by BCPNCO_00510. KEGG R03051; MetaNetX MNXR107913.
- 2,3-Dihydroxy-isovalerate -> H2O + 3-Methyl-2-oxobutanoate in the cytosol. 2,3-Dihydroxy-3-methylbutanoate hydro-lyase (EC 4.2.1.9), encoded by BCPNCO_16170 or BCPNCO_18425. KEGG R01209; MetaNetX MNXR106867.
- (2R)-2,3-dihydroxy-3-methylbutanoate -> H2O + 3-Methyl-2-oxobutanoate in the cytosol. (R)-2,3-Dihydroxy-3-methylbutanoate hydro-lyase (EC 4.2.1.9), encoded by BCPNCO_16170 or BCPNCO_18425.

Genes: BCPNCO_16165, BCPNCO_18665, BCPNCO_16195, BCPNCO_19235, BCPNCO_07695, BCPNCO_16170, BCPNCO_18425, BCPNCO_00510

Subsystem: L-valine biosynthesis